One subsystem of Pseudomonas_aeruginosa_H47921_SEED_model (liaochen1988/Source_code_for_Pseudomonas_Metabolomics_Paper), a genome-scale metabolic model of Pseudomonas aeruginosa: 3 reactions and 4 genes.
The model file names no subsystems; reactions are grouped by the subsystem or pathway that their identifiers have in BiGG, VMH, KEGG or MetaCyc, so a group may be only a fragment of its pathway.

1. 3 Hydroxybutanoate NAD oxidoreductase, EC 1.1.1.30
   NAD + (R)-3-Hydroxybutanoate <-> NADH + H+ + Acetoacetate  (cytosol_0)
   Genes: fig|287.6621.peg.3484

2. succinyl CoA acetoacetate CoA transferase, EC 2.8.3.5
   Succinyl-CoA + Acetoacetate <-> Succinate + Acetoacetyl-CoA  (cytosol_0)
   Genes: fig|287.6621.peg.3481 or fig|287.6621.peg.3480

3. S 3 hydroxy 3 methylglutaryl CoA acetoacetate lyase acetyl CoA forming, EC 4.1.3.4
   HMG-CoA <-> Acetyl-CoA + Acetoacetate  (cytosol_0)
   Genes: fig|287.6621.peg.3492

Subsystem: Synthesis and degradation of ketone bodies